# Cardiolipin Biosynthesis CL(16:0/17:0/18:0/24:0) (SMP0301823)

Organism: Mus musculus
Category: Metabolite Pathway / Metabolic

## Description
Cardiolipin (CL) is an important component of the inner mitochondrial membrane where it constitutes about 20% of the total lipid composition. It is essential for the optimal function of numerous enzymes that are involved in mitochondrial energy metabolism (Wikipedia). Cardiolipin biosynthesis occurs mainly in the mitochondria, but there also exists an alternative synthesis route for CDP-diacylglycerol that takes place in the endoplasmic reticulum. This second route may supplement this pathway. All membrane-localized enzymes are coloured dark green in the image. First, dihydroxyacetone phosphate (or glycerone phosphate) from glycolysis is used by the cytosolic enzyme glycerol-3-phosphate dehydrogenase [NAD(+)] to synthesize sn-glycerol 3-phosphate. Second, the mitochondrial outer membrane enzyme glycerol-3-phosphate acyltransferase esterifies an acyl-group to the sn-1 position of sn-glycerol 3-phosphate to form 1-acyl-sn-glycerol 3-phosphate (lysophosphatidic acid or LPA). Third, the enzyme 1-acyl-sn-glycerol-3-phosphate acyltransferase converts LPA into phosphatidic acid (PA or 1,2-diacyl-sn-glycerol 3-phosphate) by esterifying an acyl-group to the sn-2 position of the glycerol backbone. PA is then transferred to the inner mitochondrial membrane to continue cardiolipin synthesis. Fourth, magnesium-dependent phosphatidate cytidylyltransferase catalyzes the conversion of PA into CDP-diacylglycerol. Fifth, CDP-diacylglycerol--glycerol-3-phosphate 3-phosphatidyltransferase synthesizes phosphatidylglycerophosphate (PGP). Sixth, phosphatidylglycerophosphatase and protein-tyrosine phosphatase dephosphorylates PGP to form phosphatidylglycerol (PG). Last, cardiolipin synthase catalyzes the synthesis of cardiolipin by transferring a phosphatidyl group from a second CDP-diacylglycerol to PG. It requires a divalent metal cation cofactor.

## References
PMID 3027100, PMID 3755721, PMID 3015943, PMID 1721057, PMID 16682971, PMID 16141072